Glycerophospholipid metabolism in Lactobacillus crispatus FB049 03
Subsystem of AGORA2 Lactobacillus crispatus FB049 03, a genome-scale metabolic model of Lactobacillus crispatus FB049 03, version 2.01. It holds 120 reactions and 48 genes.
Reactions are grouped by the subsystem they have in other AGORA2 strains.

- 14-methyl-hexa-decanoyl-ACP + CoA ⇌ acyl carrier protein + fa12coa,Anteiso-C17:0 CoA Anteisoheptadecanoyl-CoA in the cytoplasm. 14-methyl-hexa-decanoyl-ACP[acyl-carrier-protein] transferase (EC 2.3.1.180), encoded by HMPREF9250_RS10825.
- 2-methylbutanoyl-CoA(4-) + acyl carrier protein ⇌ 2-methylbutanoyl-ACP,2-methylbutyryl-ACP + CoA in the cytoplasm. 2-methylbutanoyl-CoA[acyl-carrier-protein] transferase (EC 2.3.1.180), encoded by HMPREF9250_RS10825.
- 12-methyl-tetra-decanoyl-ACP + CoA ⇌ acyl carrier protein + fa4coa,Anteiso-C15:0 CoA Anteisopentadecanoyl-CoA in the cytoplasm. 12-methyl-tetra-decanoyl-ACP[acyl-carrier-protein] transferase (EC 2.3.1.180), encoded by HMPREF9250_RS10825.
- acyl carrier protein + isobutyryl-CoA(4-) ⇌ 2-methylpropionyl-ACP,isobutyryl-ACP + CoA in the cytoplasm. 2-methylpropionyl-CoA[acyl-carrier-protein] transferase (EC 2.3.1.180), encoded by HMPREF9250_RS10825.
- 14-methyl-pentadecanoyl-ACP + CoA ⇌ acyl carrier protein + fa6coa,Iso-C16:0 CoA Isohexadecanoyl-CoA in the cytoplasm. 14-methyl-pentadecanoyl-ACP[acyl-carrier-protein] transferase (EC 2.3.1.180), encoded by HMPREF9250_RS10825.
- 15-methyl-hexa-decanoyl-ACP + CoA ⇌ acyl carrier protein + fa11coa, Iso-C17:0 CoA Isoheptadecanoyl-CoA in the cytoplasm. 15-methyl-hexa-decanoyl-ACP[acyl-carrier-protein] transferase (EC 2.3.1.180), encoded by HMPREF9250_RS10825.
- 13-methyl-tetra-decanoyl-ACP + CoA ⇌ acyl carrier protein + fa3coa,Iso-C15:0 CoA Isopentadecanoyl-CoA in the cytoplasm. 13-methyl-tetra-decanoyl-ACP[acyl-carrier-protein] transferase (EC 2.3.1.180), encoded by HMPREF9250_RS10825.
- 12-methyl-tridecanoyl-ACP + CoA ⇌ acyl carrier protein + fa1coa,Iso-C14:0 CoA Isotetradecanoyl-CoA in the cytoplasm. 12-methyl-tridecanoyl-ACP[acyl-carrier-protein] transferase (EC 2.3.1.180), encoded by HMPREF9250_RS10825.
- acyl carrier protein + Isovaleryl-CoA ⇌ 3-methylbutanoyl-ACP,isovaleryl-ACP + CoA in the cytoplasm. 3-methylbutanoyl-CoA[acyl-carrier-protein] transferase (EC 2.3.1.180), encoded by HMPREF9250_RS10825.
- acyl carrier protein + Malonyl-CoA → CoA + Malonyl-[acyl-carrier protein] in the cytoplasm. Malonyl CoAacyl carrier protein S malonyltransferase, encoded by HMPREF9250_RS10825.
- CoA + Palmitoyl-ACP (n-C16:0ACP) ⇌ acyl carrier protein + Palmitoyl-CoA (n-C16:0CoA) in the cytoplasm. hexadecanoyl-ACP[acyl-carrier-protein] transferase (EC 2.3.1.180), encoded by HMPREF9250_RS10825.
- CoA + Octadecanoyl-ACP (n-C18:0ACP) ⇌ acyl carrier protein + Stearoyl-CoA (n-C18:0CoA) in the cytoplasm. stearyl-ACP[acyl-carrier-protein] transferase (EC 2.3.1.180), encoded by HMPREF9250_RS10825.
- CoA + Myristoyl-ACP (n-C14:0ACP) ⇌ acyl carrier protein + Tetradecanoyl-CoA (n-C14:0CoA) in the cytoplasm. tetradecanoyl-ACP[acyl-carrier-protein] transferase (EC 2.3.1.180), encoded by HMPREF9250_RS10825.
- 1-tetradecanoyl-sn-glycerol 3-phosphate + Tetradecanoyl-CoA (n-C14:0CoA) → CoA + 1,2-ditetradecanoyl-sn-glycerol 3-phosphate in the cytoplasm. myristoyl-1-acylglycerol-3-phosphate O-acyltransferase (EC 2.3.1.51), encoded by WP_005719295.1 or HMPREF9250_RS03860 or WP_005721734.1.
- CTP + H+ + 1,2-ditetradecanoyl-sn-glycerol 3-phosphate → CDP-1,2-ditetradecanoylglycerol + Diphosphate in the cytoplasm. CDP-diacylglycerol synthetase (n-C14:0) (EC 2.7.7.41), encoded by WP_005719281.1 or HMPREF9250_RS03895.
- CDP-1,2-ditetradecanoylglycerol + Glycerol 3-phosphate → CMP + H+ + Phosphatidylglycerophosphate (ditetradecanoyl, n-C14:0) in the cytoplasm. Phosphatidylglycerol synthase (n-C14:0) (EC 2.7.8.5), encoded by HMPREF9250_RS01415 or WP_005718631.1.
- 1-octadecanoyl-sn-glycerol 3-phosphate + Stearoyl-CoA (n-C18:0CoA) → CoA + 1,2-dioctadecanoyl-sn-glycerol 3-phosphate in the cytoplasm. stearoyl-1-acylglycerol-3-phosphate O-acyltransferase (EC 2.3.1.51), encoded by WP_005721734.1 or WP_005719295.1 or HMPREF9250_RS03860.
- CTP + H+ + 1,2-dioctadecanoyl-sn-glycerol 3-phosphate → CDP-1,2-dioctadecanoylglycerol + Diphosphate in the cytoplasm. CDP-diacylglycerol synthetase (n-C18:0) (EC 2.7.7.41), encoded by WP_005719281.1 or HMPREF9250_RS03895.
- CDP-1,2-dioctadecanoylglycerol + Glycerol 3-phosphate → CMP + H+ + Phosphatidylglycerophosphate (dioctadecanoyl, n-C18:0) in the cytoplasm. Phosphatidylglycerol synthase (n-C18:0) (EC 2.7.8.5), encoded by HMPREF9250_RS01415 or WP_005718631.1.
- H2O + Phosphatidylglycerophosphate (dioctadecanoyl, n-C18:0) → Phosphatidylglycerol (dioctadecanoyl, n-C18:0) + phosphate in the cytoplasm. phosphatidylglycerol phosphate phosphatase (n-C18:0) (EC 3.1.3.27), no gene assigned.
- 2 Phosphatidylglycerol (dioctadecanoyl, n-C18:0) ⇌ cardiolipin (tetraoctadecanoyl, n-C18:0) + Glycerol in the cytoplasm. stearoyl-cardiolipin synthase (EC 2.7.8.-), encoded by HMPREF9250_RS10470 or HMPREF9250_RS05365.
- 2 Phosphatidylglycerol (ditetradecanoyl, n-C14:0) ⇌ cardiolipin (tetratetradecanoyl, n-C14:0) + Glycerol in the cytoplasm. myristoyl-cardiolipin synthase (EC 2.7.8.-), encoded by HMPREF9250_RS10470 or HMPREF9250_RS05365.
- 2 Phosphatidylglycerol (dihexadecanoyl, n-C16:0) ⇌ cardiolipin (tetrahexadecanoyl, n-C16:0) + Glycerol in the cytoplasm. palmitoyl-cardiolipin synthase (EC 2.7.8.-), encoded by HMPREF9250_RS10470 or HMPREF9250_RS05365.
- 2 Phosphatidylglycerol (12-methyl-tetradecanoyl, anteiso-C15) ⇌ cardiolipin (12-methyl-tetradecanoyl, anteiso-C15) + Glycerol in the cytoplasm. anteisopentadecanoyl-cardiolipin synthase (EC 2.7.8.-), encoded by HMPREF9250_RS05365 or HMPREF9250_RS10470.
- 2 Phosphatidylglycerol (14-methyl-hexadecanoyl, anteiso-C17) ⇌ cardiolipin (14-methyl-hexadecanoyl, anteiso-C17) + Glycerol in the cytoplasm. anteisoheptadecanoyl-cardiolipin synthase (EC 2.7.8.-), encoded by HMPREF9250_RS10470 or HMPREF9250_RS05365.
- 2 Phosphatidylglycerol (12-methyltridecanoyl, iso-C14) ⇌ cardiolipin (12-methyl-tridecanoyl, iso-C14) + Glycerol in the cytoplasm. isotetradecanoyl-cardiolipin synthase (EC 2.7.8.-), encoded by HMPREF9250_RS05365 or HMPREF9250_RS10470.
- 2 Phosphatidylglycerol (13-methyltetradecanoyl, iso-C15) ⇌ cardiolipin (13-methyl-tetradecanoyl, iso-C15) + Glycerol in the cytoplasm. isopentadecanoyl-cardiolipin synthase (EC 2.7.8.-), encoded by HMPREF9250_RS10470 or HMPREF9250_RS05365.
- 2 Phosphatidylglycerol (14-methylpentadecanoyl, iso-C16) ⇌ cardiolipin (14-methyl-pentadecanoyl, iso-C16) + Glycerol in the cytoplasm. isohexadecanoyl-cardiolipin synthase (EC 2.7.8.-), encoded by HMPREF9250_RS10470 or HMPREF9250_RS05365.
- 2 Phosphatidylglycerol (15-methyl-hexadecanoyl, iso-C17) ⇌ cardiolipin (15-methyl-hexadecanoyl, iso-C17) + Glycerol in the cytoplasm. isoheptadecanoyl-cardiolipin synthase (EC 2.7.8.-), encoded by HMPREF9250_RS05365 or HMPREF9250_RS10470.
- ATP + Glycerol → ADP + Glycerol 3-phosphate + H+ in the cytoplasm. Glycerol Kinase (EC 2.7.1.30), encoded by HMPREF9250_RS11905 or WP_005728210.1.
- Dodecanoyl-ACP (n-C12:0ACP) + Glycerol 3-phosphate → 1-acyl-sn-glycerol 3-phosphate(2-) + acyl carrier protein in the cytoplasm. glycerol-3-phosphate acyltransferase (C12:0) (EC 2.3.1.15), encoded by HMPREF9250_RS03675 and HMPREF9250_RS04855.
- 1-acyl-sn-glycerol 3-phosphate(2-) + Dodecanoyl-ACP (n-C12:0ACP) → acyl carrier protein + 1,2-didodecanoyl-sn-glycerol 3-phosphate in the cytoplasm. 1-tetradecanoyl-sn-glycerol 3-phosphate O-acyltransferase (n-C12:0) (EC 2.3.1.51), encoded by WP_005721734.1 or HMPREF9250_RS03860 or WP_005719295.1.
- CTP + H+ + 1,2-didodecanoyl-sn-glycerol 3-phosphate → CDP-1,2-didodecanoylglycerol + Diphosphate in the cytoplasm. CDP-diacylglycerol synthetase (n-C12:0) (EC 2.7.7.41), encoded by WP_005719281.1 or HMPREF9250_RS03895.
- CDP-1,2-didodecanoylglycerol + Glycerol 3-phosphate → CMP + H+ + Phosphatidylglycerophosphate (didodecanoyl, n-C12:0) in the cytoplasm. Phosphatidylglycerol synthase (n-C12:0) (EC 2.7.8.5), encoded by WP_005718631.1 or HMPREF9250_RS01415.
- Glycerol 3-phosphate + Myristoyl-ACP (n-C14:0ACP) → 1-tetradecanoyl-sn-glycerol 3-phosphate + acyl carrier protein in the cytoplasm. glycerol-3-phosphate acyltransferase (C14:0) (EC 2.3.1.15), encoded by HMPREF9250_RS04855 and HMPREF9250_RS03675.
- 1-tetradecanoyl-sn-glycerol 3-phosphate + Myristoyl-ACP (n-C14:0ACP) → acyl carrier protein + 1,2-ditetradecanoyl-sn-glycerol 3-phosphate in the cytoplasm. 1-tetradecanoyl-sn-glycerol 3-phosphate O-acyltransferase (n-C14:0) (EC 2.3.1.51), encoded by WP_005721734.1 or HMPREF9250_RS03860 or WP_005719295.1.
- Glycerol 3-phosphate + cis-tetradec-7-enoyl-[acyl-carrier protein] (n-C14:1) → 1-tetradec-7-enoyl-sn-glycerol 3-phosphate + acyl carrier protein in the cytoplasm. glycerol-3-phosphate acyltransferase (C14:1) (EC 2.3.1.15), encoded by HMPREF9250_RS03675 and HMPREF9250_RS04855.
- 1-tetradec-7-enoyl-sn-glycerol 3-phosphate + cis-tetradec-7-enoyl-[acyl-carrier protein] (n-C14:1) → acyl carrier protein + 1,2-ditetradec-7-enoyl-sn-glycerol 3-phosphate in the cytoplasm. 1-tetradec-7-enoyl-sn-glycerol 3-phosphate O-acyltransferase (n-C14:1) (EC 2.3.1.51), encoded by WP_005721734.1 or WP_005719295.1 or HMPREF9250_RS03860.
- CTP + H+ + 1,2-ditetradec-7-enoyl-sn-glycerol 3-phosphate → CDP-1,2-ditetradec-7-enoylglycerol + Diphosphate in the cytoplasm. CDP-diacylglycerol synthetase (n-C14:1) (EC 2.7.7.41), encoded by HMPREF9250_RS03895 or WP_005719281.1.
- CDP-1,2-ditetradec-7-enoylglycerol + Glycerol 3-phosphate → CMP + H+ + Phosphatidylglycerophosphate (ditetradec-7-enoyl, n-C14:1) in the cytoplasm. Phosphatidylglycerol synthase (n-C14:1) (EC 2.7.8.5), encoded by WP_005718631.1 or HMPREF9250_RS01415.
- Glycerol 3-phosphate + Palmitoyl-ACP (n-C16:0ACP) → 1-hexadecanoyl-sn-glycerol 3-phosphate + acyl carrier protein in the cytoplasm. glycerol-3-phosphate acyltransferase (C16:0) (EC 2.3.1.15), encoded by HMPREF9250_RS04855 and HMPREF9250_RS03675.
- 1-hexadecanoyl-sn-glycerol 3-phosphate + Palmitoyl-CoA (n-C16:0CoA) → CoA + 1,2-dihexadecanoyl-sn-glycerol 3-phosphate in the cytoplasm. palmitoyl-1-acylglycerol-3-phosphate O-acyltransferase (EC 2.3.1.51), encoded by WP_005721734.1 or WP_005719295.1 or HMPREF9250_RS03860.
- CTP + H+ + 1,2-dihexadecanoyl-sn-glycerol 3-phosphate → CDP-1,2-dihexadecanoylglycerol + Diphosphate in the cytoplasm. CDP-diacylglycerol synthetase (n-C16:0) (EC 2.7.7.41), encoded by WP_005719281.1 or HMPREF9250_RS03895.
- CDP-1,2-dihexadecanoylglycerol + Glycerol 3-phosphate → CMP + H+ + Phosphatidylglycerophosphate (dihexadecanoyl, n-C16:0) in the cytoplasm. Phosphatidylglycerol synthase (n-C16:0) (EC 2.7.8.5), encoded by HMPREF9250_RS01415 or WP_005718631.1.
- 1-hexadecanoyl-sn-glycerol 3-phosphate + Palmitoyl-ACP (n-C16:0ACP) → acyl carrier protein + 1,2-dihexadecanoyl-sn-glycerol 3-phosphate in the cytoplasm. 1-hexadecanoyl-sn-glycerol 3-phosphate O-acyltransferase (n-C16:0) (EC 2.3.1.51), encoded by WP_005719295.1 or HMPREF9250_RS03860 or WP_005721734.1.
- Glycerol 3-phosphate + cis-hexadec-9-enoyl-[acyl-carrier protein] (n-C16:1) → 1-hexadec-9-enoyl-sn-glycerol 3-phosphate + acyl carrier protein in the cytoplasm. glycerol-3-phosphate acyltransferase (C16:1) (EC 2.3.1.15), encoded by HMPREF9250_RS03675 and HMPREF9250_RS04855.
- 1-hexadec-9-enoyl-sn-glycerol 3-phosphate + cis-hexadec-9-enoyl-[acyl-carrier protein] (n-C16:1) → acyl carrier protein + 1,2-dihexadec-9-enoyl-sn-glycerol 3-phosphate in the cytoplasm. 1-hexadec-7-enoyl-sn-glycerol 3-phosphate O-acyltransferase (n-C16:1) (EC 2.3.1.51), encoded by WP_005721734.1 or HMPREF9250_RS03860 or WP_005719295.1.
- CTP + H+ + 1,2-dihexadec-9-enoyl-sn-glycerol 3-phosphate → CDP-1,2-dihexadec-9-enoylglycerol + Diphosphate in the cytoplasm. CDP-diacylglycerol synthetase (n-C16:1) (EC 2.7.7.41), encoded by HMPREF9250_RS03895 or WP_005719281.1.
- CDP-1,2-dihexadec-9-enoylglycerol + Glycerol 3-phosphate → CMP + H+ + Phosphatidylglycerophosphate (dihexadec-9-enoyl, n-C16:1) in the cytoplasm. Phosphatidylglycerol synthase (n-C16:1) (EC 2.7.8.5), encoded by HMPREF9250_RS01415 or WP_005718631.1.
- Glycerol 3-phosphate + Octadecanoyl-ACP (n-C18:0ACP) → 1-octadecanoyl-sn-glycerol 3-phosphate + acyl carrier protein in the cytoplasm. glycerol-3-phosphate acyltransferase (C18:0) (EC 2.3.1.15), encoded by HMPREF9250_RS04855 and HMPREF9250_RS03675.
- 1-octadecanoyl-sn-glycerol 3-phosphate + Octadecanoyl-ACP (n-C18:0ACP) → acyl carrier protein + 1,2-dioctadecanoyl-sn-glycerol 3-phosphate in the cytoplasm. 1-octadecanoyl-sn-glycerol 3-phosphate O-acyltransferase (n-C18:0) (EC 2.3.1.51), encoded by WP_005719295.1 or HMPREF9250_RS03860 or WP_005721734.1.
- Glycerol 3-phosphate + cis-octadec-11-enoyl-[acyl-carrier protein] (n-C18:1) → 1-octadec-11-enoyl-sn-glycerol 3-phosphate + acyl carrier protein in the cytoplasm. glycerol-3-phosphate acyltransferase (C18:1) (EC 2.3.1.15), encoded by HMPREF9250_RS03675 and HMPREF9250_RS04855.
- 1-octadec-11-enoyl-sn-glycerol 3-phosphate + cis-octadec-11-enoyl-[acyl-carrier protein] (n-C18:1) → acyl carrier protein + 1,2-dioctadec-11-enoyl-sn-glycerol 3-phosphate in the cytoplasm. 1-octadec-7-enoyl-sn-glycerol 3-phosphate O-acyltransferase (n-C18:1) (EC 2.3.1.51), encoded by WP_005721734.1 or HMPREF9250_RS03860 or WP_005719295.1.
- CTP + H+ + 1,2-dioctadec-11-enoyl-sn-glycerol 3-phosphate → CDP-1,2-dioctadec-11-enoylglycerol + Diphosphate in the cytoplasm. CDP-diacylglycerol synthetase (n-C18:1) (EC 2.7.7.41), encoded by HMPREF9250_RS03895 or WP_005719281.1.
- CDP-1,2-dioctadec-11-enoylglycerol + Glycerol 3-phosphate → CMP + H+ + Phosphatidylglycerophosphate (dioctadec-11-enoyl, n-C18:1) in the cytoplasm. Phosphatidylglycerol synthase (n-C18:1) (EC 2.7.8.5), encoded by WP_005718631.1 or HMPREF9250_RS01415.
- fa4coa,Anteiso-C15:0 CoA Anteisopentadecanoyl-CoA + Glycerol 3-phosphate + H+ → 1-anteisopentadecanoyl-sn-glycerol 3-phosphate (12-methyl-tetradecanoyl, anteiso-C15) + CoA in the cytoplasm. anteisopentadecanoyl-glycerol-3-phosphate O-acyltransferase (EC 2.3.1.15), encoded by HMPREF9250_RS04855 and HMPREF9250_RS03675.
- 1-anteisopentadecanoyl-sn-glycerol 3-phosphate (12-methyl-tetradecanoyl, anteiso-C15) + fa4coa,Anteiso-C15:0 CoA Anteisopentadecanoyl-CoA → CoA + H+ + 1,2-dianteisopentadecanoyl-sn-glycerol 3-phosphate (12-methyl-tetradecanoyl, anteiso-C15) in the cytoplasm. anteisopentadecanoyl-1-acylglycerol-3-phosphate O-acyltransferase (EC 2.3.1.51), encoded by WP_005719295.1 or HMPREF9250_RS03860 or WP_005721734.1.
- CTP + H+ + 1,2-dianteisopentadecanoyl-sn-glycerol 3-phosphate (12-methyl-tetradecanoyl, anteiso-C15) → CDP-1,2-dianteisopentadecanoylglycerol (12-methyl-tetradecanoyl, anteiso-C15) + Diphosphate in the cytoplasm. anteisopentadecanoyl-phosphatidate cytidylyltransferase (EC 2.7.7.41), encoded by WP_005719281.1 or HMPREF9250_RS03895.
- CDP-1,2-dianteisopentadecanoylglycerol (12-methyl-tetradecanoyl, anteiso-C15) + Glycerol 3-phosphate → CMP + H+ + Phosphatidylglycerophosphate (12-methyl-tetradecanoyl, anteiso-C15) in the cytoplasm. anteisopentadecanoyl-CDPdiacylglycerolsn-glycerol-3-phosphate 3-phosphatidyltransferase (EC 2.7.8.5), encoded by HMPREF9250_RS01415 or WP_005718631.1.
- fa12coa,Anteiso-C17:0 CoA Anteisoheptadecanoyl-CoA + Glycerol 3-phosphate → 1-anteisoheptadecanoyl-sn-glycerol 3-phosphate (14-methyl-hexadecanoyl, anteiso-C17) + CoA in the cytoplasm. anteisoheptadecanoyl-glycerol-3-phosphate O-acyltransferase (EC 2.3.1.15), encoded by HMPREF9250_RS03675 and HMPREF9250_RS04855.
- 1-anteisoheptadecanoyl-sn-glycerol 3-phosphate (14-methyl-hexadecanoyl, anteiso-C17) + fa12coa,Anteiso-C17:0 CoA Anteisoheptadecanoyl-CoA → CoA + 1,2-dianteisoheptadecanoyl-sn-glycerol 3-phosphate (14-methyl-hexadecanoyl, anteiso-C17) in the cytoplasm. anteisoheptadecanoyl-1-acylglycerol-3-phosphate O-acyltransferase (EC 2.3.1.51), encoded by WP_005719295.1 or HMPREF9250_RS03860 or WP_005721734.1.
- CTP + H+ + 1,2-dianteisoheptadecanoyl-sn-glycerol 3-phosphate (14-methyl-hexadecanoyl, anteiso-C17) → CDP-1,2-dianteisoheptadecanoylglycerol (14-methyl-hexadecanoyl, anteiso-C17) + Diphosphate in the cytoplasm. anteisoheptadecanoyl-phosphatidate cytidylyltransferase (EC 2.7.7.41), encoded by WP_005719281.1 or HMPREF9250_RS03895.
- CDP-1,2-dianteisoheptadecanoylglycerol (14-methyl-hexadecanoyl, anteiso-C17) + Glycerol 3-phosphate → CMP + H+ + Phosphatidylglycerophosphate (14-methyl-hexadecanoyl, anteiso-C17) in the cytoplasm. anteisoheptadecanoyl-CDPdiacylglycerolsn-glycerol-3-phosphate 3-phosphatidyltransferase (EC 2.7.8.5), encoded by HMPREF9250_RS01415 or WP_005718631.1.
- H2O + Phosphatidylglycerophosphate (14-methyl-hexadecanoyl, anteiso-C17) → Phosphatidylglycerol (14-methyl-hexadecanoyl, anteiso-C17) + phosphate in the cytoplasm. anteisoheptadecanoyl-Phosphatidylglycerophosphate phosphohydrolase (EC 3.1.3.27), no gene assigned.
- CDP-1,2-dianteisoheptadecanoylglycerol (14-methyl-hexadecanoyl, anteiso-C17) + L-serine → CMP + H+ + Phosphatidylserine (14-methyl-hexadecanoyl, anteiso-C17) in the cytoplasm. anteisoheptadecanoyl-CDPdiacylglycerol-serine O-phosphatidyltransferase (EC 2.7.8.8), no gene assigned.
- H+ + Phosphatidylserine (14-methyl-hexadecanoyl, anteiso-C17) → CO2 + Phosphatidylethanolamine (14-methyl-hexadecanoyl, anteiso-C17) in the cytoplasm. anteisoheptadecanoyl-phosphatidylserine decarboxylase (EC 4.1.1.65), no gene assigned.
- Glycerol 3-phosphate + H+ + fa1coa,Iso-C14:0 CoA Isotetradecanoyl-CoA → 1-isotetradecanoyl-sn-glycerol 3-phosphate (12-methyl-tridecanoyl, iso-C14) + CoA in the cytoplasm. isotetradecanoyl-glycerol-3-phosphate O-acyltransferase (EC 2.3.1.15), encoded by HMPREF9250_RS04855 and HMPREF9250_RS03675.
- 1-isotetradecanoyl-sn-glycerol 3-phosphate (12-methyl-tridecanoyl, iso-C14) + fa1coa,Iso-C14:0 CoA Isotetradecanoyl-CoA → CoA + H+ + 1,2-diisotetradecanoyl-sn-glycerol 3-phosphate (12-methyl-tridecanoyl, iso-C14) in the cytoplasm. isotetradecanoyl-1-acylglycerol-3-phosphate O-acyltransferase (EC 2.3.1.51), encoded by WP_005721734.1 or HMPREF9250_RS03860 or WP_005719295.1.
- CTP + H+ + 1,2-diisotetradecanoyl-sn-glycerol 3-phosphate (12-methyl-tridecanoyl, iso-C14) → CDP-1,2-diisotetradecanoylglycerol (12-methyl-tridecanoyl, iso-C14) + Diphosphate in the cytoplasm. isotetradecanoyl-phosphatidate cytidylyltransferase (EC 2.7.7.41), encoded by HMPREF9250_RS03895 or WP_005719281.1.
- CDP-1,2-diisotetradecanoylglycerol (12-methyl-tridecanoyl, iso-C14) + Glycerol 3-phosphate → CMP + H+ + Phosphatidylglycerophosphate (12-methyltridecanoyl, iso-C14) in the cytoplasm. isotetradecanoyl-CDPdiacylglycerolsn-glycerol-3-phosphate 3-phosphatidyltransferase (EC 2.7.8.5), encoded by HMPREF9250_RS01415 or WP_005718631.1.
- Glycerol 3-phosphate + H+ + fa3coa,Iso-C15:0 CoA Isopentadecanoyl-CoA → 1-isopentadecanoyl-sn-glycerol 3-phosphate (13-methyl-tetradecanoyl, iso-C15) + CoA in the cytoplasm. isopentadecanoyl-glycerol-3-phosphate O-acyltransferase (EC 2.3.1.15), encoded by HMPREF9250_RS03675 and HMPREF9250_RS04855.
- 1-isopentadecanoyl-sn-glycerol 3-phosphate (13-methyl-tetradecanoyl, iso-C15) + fa3coa,Iso-C15:0 CoA Isopentadecanoyl-CoA → CoA + H+ + 1,2-diisopentadecanoyl-sn-glycerol 3-phosphate (13-methyl-tetradecanoyl, iso-C15) in the cytoplasm. isopentadecanoyl-1-acylglycerol-3-phosphate O-acyltransferase (EC 2.3.1.51), encoded by WP_005719295.1 or HMPREF9250_RS03860 or WP_005721734.1.
- CTP + H+ + 1,2-diisopentadecanoyl-sn-glycerol 3-phosphate (13-methyl-tetradecanoyl, iso-C15) → CDP-1,2-diisopentadecanoylglycerol (13-methyl-tetradecanoyl, iso-C15) + Diphosphate in the cytoplasm. isopentadecanoyl-phosphatidate cytidylyltransferase (EC 2.7.7.41), encoded by HMPREF9250_RS03895 or WP_005719281.1.
- CDP-1,2-diisopentadecanoylglycerol (13-methyl-tetradecanoyl, iso-C15) + Glycerol 3-phosphate → CMP + H+ + Phosphatidylglycerophosphate (13-methyltetradecanoyl, iso-C15) in the cytoplasm. isopentadecanoyl-CDPdiacylglycerolsn-glycerol-3-phosphate 3-phosphatidyltransferase (EC 2.7.8.5), encoded by HMPREF9250_RS01415 or WP_005718631.1.
- Glycerol 3-phosphate + H+ + fa6coa,Iso-C16:0 CoA Isohexadecanoyl-CoA → 1-isohexadecanoyl-sn-glycerol 3-phosphate (14-methyl-pentadecanoyl, iso-C16) + CoA in the cytoplasm. isohexadecanoyl-glycerol-3-phosphate O-acyltransferase (EC 2.3.1.15), encoded by HMPREF9250_RS03675 and HMPREF9250_RS04855.
- 1-isohexadecanoyl-sn-glycerol 3-phosphate (14-methyl-pentadecanoyl, iso-C16) + fa6coa,Iso-C16:0 CoA Isohexadecanoyl-CoA → CoA + H+ + 1,2-diisohexadecanoyl-sn-glycerol 3-phosphate (14-methyl-pentadecanoyl, iso-C16) in the cytoplasm. isohexadecanoyl-1-acylglycerol-3-phosphate O-acyltransferase (EC 2.3.1.51), encoded by HMPREF9250_RS03860 or WP_005719295.1 or WP_005721734.1.
- CTP + H+ + 1,2-diisohexadecanoyl-sn-glycerol 3-phosphate (14-methyl-pentadecanoyl, iso-C16) → CDP-1,2-diisohexadecanoylglycerol (14-methyl-pentadecanoyl, iso-C16) + Diphosphate in the cytoplasm. isohexadecanoyl-phosphatidate cytidylyltransferase (EC 2.7.7.41), encoded by WP_005719281.1 or HMPREF9250_RS03895.
- CDP-1,2-diisohexadecanoylglycerol (14-methyl-pentadecanoyl, iso-C16) + Glycerol 3-phosphate → CMP + H+ + Phosphatidylglycerophosphate (14-methylpentadecanoyl, iso-C16) in the cytoplasm. isohexadecanoyl-CDPdiacylglycerolsn-glycerol-3-phosphate 3-phosphatidyltransferase (EC 2.7.8.5), encoded by HMPREF9250_RS01415 or WP_005718631.1.
- Glycerol 3-phosphate + fa11coa, Iso-C17:0 CoA Isoheptadecanoyl-CoA → 1-isoheptadecanoyl-sn-glycerol 3-phosphate (15-methyl-hexadecanoyl, iso-C17) + CoA in the cytoplasm. isoheptadecanoyl-glycerol-3-phosphate O-acyltransferase (EC 2.3.1.15), encoded by HMPREF9250_RS04855 and HMPREF9250_RS03675.
- 1-isoheptadecanoyl-sn-glycerol 3-phosphate (15-methyl-hexadecanoyl, iso-C17) + fa11coa, Iso-C17:0 CoA Isoheptadecanoyl-CoA → CoA + 1,2-diisoheptadecanoyl-sn-glycerol 3-phosphate (15-methyl-hexadecanoyl, iso-C17) in the cytoplasm. isoheptadecanoyl-1-acylglycerol-3-phosphate O-acyltransferase (EC 2.3.1.51), encoded by WP_005721734.1 or WP_005719295.1 or HMPREF9250_RS03860.
- CTP + H+ + 1,2-diisoheptadecanoyl-sn-glycerol 3-phosphate (15-methyl-hexadecanoyl, iso-C17) → CDP-1,2-diisoheptadecanoylglycerol (15-methyl-hexadecanoyl, iso-C17) + Diphosphate in the cytoplasm. isoheptadecanoyl-phosphatidate cytidylyltransferase (EC 2.7.7.41), encoded by HMPREF9250_RS03895 or WP_005719281.1.
- CDP-1,2-diisoheptadecanoylglycerol (15-methyl-hexadecanoyl, iso-C17) + Glycerol 3-phosphate → CMP + H+ + Phosphatidylglycerophosphate (15-methyl-hexadecanoyl, iso-C17) in the cytoplasm. isoheptadecanoyl-CDPdiacylglycerolsn-glycerol-3-phosphate 3-phosphatidyltransferase (EC 2.7.8.5), encoded by WP_005718631.1 or HMPREF9250_RS01415.
- H2O + Phosphatidylglycerophosphate (15-methyl-hexadecanoyl, iso-C17) → Phosphatidylglycerol (15-methyl-hexadecanoyl, iso-C17) + phosphate in the cytoplasm. isoheptadecanoyl-Phosphatidylglycerophosphate phosphohydrolase (EC 3.1.3.27), no gene assigned.
- CDP-1,2-diisoheptadecanoylglycerol (15-methyl-hexadecanoyl, iso-C17) + L-serine → CMP + H+ + Phosphatidylserine (15-methyl-hexadecanoyl, iso-C17) in the cytoplasm. isoheptadecanoyl-CDPdiacylglycerol-serine O-phosphatidyltransferase (EC 2.7.8.8), no gene assigned.
- H+ + Phosphatidylserine (15-methyl-hexadecanoyl, iso-C17) → CO2 + Phosphatidylethanolamine (15-methyl-hexadecanoyl, iso-C17) in the cytoplasm. isoheptadecanoyl-phosphatidylserine decarboxylase (EC 4.1.1.65), no gene assigned.
- CTP + Glycerol 3-phosphate + H+ → CDPglycerol + Diphosphate in the cytoplasm. glycerol-3-phosphate cytidylyltransferase (EC 2.7.7.39), encoded by HMPREF9250_RS02150 or tagD [WP_005720918.1].
- Glycerol 3-phosphate + NAD+ ⇌ Dihydroxyacetone phosphate + H+ + NADH in the cytoplasm. Glycerol-3-Phosphate Dehydrogenase (NAD) (EC 1.1.1.94), encoded by HMPREF9250_RS01350 or HMPREF9250_RS01350.
- Dihydroxyacetone phosphate + H2O → glycerone + phosphate in the cytoplasm. Alkaline Phosphatase (EC 3.1.3.1), encoded by WP_005728521.1 or WP_005720147.1 or WP_005724276.1.
- Glycerol 3-phosphate + NADP+ → Dihydroxyacetone phosphate + H+ + NADPH in the cytoplasm. glycerol-3-phosphate dehydrogenase (NADP) (EC 1.1.1.94), encoded by HMPREF9250_RS01350 or HMPREF9250_RS01350.
- Glycerol 3-phosphate + Ubiquinone-8 → Dihydroxyacetone phosphate + Ubiquinol-8 in the cytoplasm. glycerol-3-phosphate dehydrogenase (ubiquinone-8) (EC 1.1.99.5), encoded by E6A57_RS03490 [WP_005718644.1].
- FAD + Glycerol 3-phosphate → Dihydroxyacetone phosphate + FADH2 in the cytoplasm. glycerol 3 phosphate dehydrogenase FAD (EC 1.1.5.3), encoded by E6A57_RS03490 [WP_005718644.1].
- Glycerophosphodiester + H2O ⇌ Glycerol 3-phosphate + H+ + alcohol in the cytoplasm. Glycerophosphodiester glycerophosphohydrolase, encoded by WP_005729216.1.
- CDP-1,2-dioctadecanoylglycerol + L-serine → CMP + H+ + phosphatidylserine (dioctadecanoyl, n-C18:0) in the cytoplasm. Phosphatidylserine syntase (n-C18:0) (EC 2.7.8.8), no gene assigned.
- H+ + phosphatidylserine (dioctadecanoyl, n-C18:0) → CO2 + phosphatidylethanolamine (dioctadecanoyl, n-C18:0) in the cytoplasm. Phosphatidylserine decarboxylase (n-C18:0) (EC 4.1.1.65), no gene assigned.
- Acetyl-CoA + H2O + 2,3,4,5-Tetrahydrodipicolinate ⇌ N Acetyl L 2 amino 6 oxopimelate + CoA in the cytoplasm. apolipoprotein N acyl transferase (EC 2.3.1.-), encoded by 883094.3.1182.peg or 883094.3.441.peg or 883094.3.79.peg.
- CTP + D-Fructose 6-phosphate ⇌ CDP + D-Fructose 1,6-bisphosphate + H+ in the cytoplasm. CTP:D-fructose-6-phosphate 1-phosphotransferase, encoded by HMPREF9250_RS11495 or HMPREF9250_RS11500.
- 1,2-Diacyl-sn-glycerol (didodecanoyl, n-C12:0) + ATP → ADP + H+ + 1,2-didodecanoyl-sn-glycerol 3-phosphate in the cytoplasm. diacylglycerol kinase (n-C12:0) (EC 2.7.1.107), encoded by WP_005720293.1 or WP_005725235.1.
- 1,2-Diacyl-sn-glycerol (ditetradecanoyl, n-C14:0) + ATP → ADP + H+ + 1,2-ditetradecanoyl-sn-glycerol 3-phosphate in the cytoplasm. diacylglycerol kinase (n-C14:0) (EC 2.7.1.107), encoded by WP_005720293.1 or WP_005725235.1.
- 1,2-Diacyl-sn-glycerol (ditetradec-7-enoyl, n-C14:1) + ATP → ADP + H+ + 1,2-ditetradec-7-enoyl-sn-glycerol 3-phosphate in the cytoplasm. diacylglycerol kinase (n-C14:1) (EC 2.7.1.107), encoded by WP_005720293.1 or WP_005725235.1.
- 1,2-Diacyl-sn-glycerol (dihexadecanoyl, n-C16:0) + ATP → ADP + H+ + 1,2-dihexadecanoyl-sn-glycerol 3-phosphate in the cytoplasm. diacylglycerol kinase (n-C16:0) (EC 2.7.1.107), encoded by WP_005725235.1 or WP_005720293.1.
- 1,2-Diacyl-sn-glycerol (dihexadec-9-enoyl, n-C16:1) + ATP → ADP + H+ + 1,2-dihexadec-9-enoyl-sn-glycerol 3-phosphate in the cytoplasm. diacylglycerol kinase (n-C16:1) (EC 2.7.1.107), encoded by WP_005720293.1 or WP_005725235.1.
- 1,2-Diacyl-sn-glycerol (dioctadecanoyl, n-C18:0) + ATP → ADP + H+ + 1,2-dioctadecanoyl-sn-glycerol 3-phosphate in the cytoplasm. diacylglycerol kinase (n-C18:0) (EC 2.7.1.107), encoded by WP_005725235.1 or WP_005720293.1.
- 1,2-Diacyl-sn-glycerol (dioctadec-11-enoyl, n-C18:1) + ATP → ADP + H+ + 1,2-dioctadec-11-enoyl-sn-glycerol 3-phosphate in the cytoplasm. diacylglycerol kinase (n-C18:1) (EC 2.7.1.107), encoded by WP_005720293.1 or WP_005725235.1.
- (2-Aminoethyl)phosphonate + CTP + H+ → CMP-2-aminoethylphosphonate + Diphosphate in the cytoplasm. Ethanolamine-Phosphate Cytidylyltransferase (EC 2.7.7.14), encoded by HMPREF9250_RS07475.
- Glycerol 1,2-cyclic phosphate + H2O ⇌ DL-Glyceryl 1-phosphate in the cytoplasm. Glycerol 1,2-cyclic phosphate 2-glycerophosphohydrolase, encoded by WP_005729216.1.
- sn-Glycero-3-phosphocholine + H2O → Choline + Glycerol 3-phosphate + H+ in the cytoplasm. Glycerophosphodiester Phosphodiesterase (Glycerophosphocholine) (EC 3.1.4.2, 3.1.4.46), encoded by WP_005720508.1 or HMPREF9250_RS08715 or HMPREF9250_RS02245 or HMPREF9250_RS11785 or WP_005726627.1 or HMPREF9250_RS10555 or HMPREF9250_RS02530 or WP_005729216.1.
- Choline + NADP+ ⇌ betaine aldehyde + H+ + NADPH in the cytoplasm. Choline dehydrogenase (NADP), encoded by HMPREF9250_RS00150 or HMPREF9250_RS00035 or HMPREF9250_RS02420 or HMPREF9250_RS02425.
- ATP + Choline → ADP + choline phosphate(1-) + H+ in the cytoplasm. Choline Kinase (EC 2.7.1.32), encoded by WP_005723089.1 or HMPREF9250_RS04730.
- sn-Glycero-3-phosphoethanolamine + H2O → Ethanolamine + Glycerol 3-phosphate + H+ in the cytoplasm. Glycerophosphodiester phosphodiesterase (Glycerophosphoethanolamine) (EC 3.1.4.46), encoded by HMPREF9250_RS02245 or HMPREF9250_RS08715 or WP_005720508.1 or HMPREF9250_RS10555 or HMPREF9250_RS02530 or WP_005726627.1 or HMPREF9250_RS11785 or WP_005729216.1.
- Glycerophosphoglycerol + H2O → Glycerol 3-phosphate + Glycerol + H+ in the cytoplasm. Glycerophosphodiester phosphodiesterase (Glycerophosphoglycerol) (EC 3.1.4.46), encoded by HMPREF9250_RS10555 or HMPREF9250_RS02530 or WP_005726627.1 or HMPREF9250_RS11785 or HMPREF9250_RS02245 or HMPREF9250_RS08715 or WP_005720508.1.
- 1,2-Dianteisoheptadecanoyl-sn-glycerol + ATP → ADP + H+ + 1,2-dianteisoheptadecanoyl-sn-glycerol 3-phosphate (14-methyl-hexadecanoyl, anteiso-C17) in the cytoplasm. anteisoheptadecanoyl-Diacylglycerol kinase (EC 2.7.1.107), encoded by WP_005720293.1 or WP_005725235.1.
- 1,2-Dianteisopentadecanoyl-sn-glycerol + ATP → ADP + H+ + 1,2-dianteisopentadecanoyl-sn-glycerol 3-phosphate (12-methyl-tetradecanoyl, anteiso-C15) in the cytoplasm. anteisopentadecanoyl-Diacylglycerol kinase (EC 2.7.1.107), encoded by WP_005725235.1 or WP_005720293.1.
- 1,2-Diisoheptadecanoyl-sn-glycerol + ATP → ADP + H+ + 1,2-diisoheptadecanoyl-sn-glycerol 3-phosphate (15-methyl-hexadecanoyl, iso-C17) in the cytoplasm. isoheptadecanoyl-Diacylglycerol kinase (EC 2.7.1.107), encoded by WP_005720293.1 or WP_005725235.1.
- 1,2-Diisohexadecanoyl-sn-glycerol + ATP → ADP + H+ + 1,2-diisohexadecanoyl-sn-glycerol 3-phosphate (14-methyl-pentadecanoyl, iso-C16) in the cytoplasm. isohexadecanoyl-Diacylglycerol kinase (EC 2.7.1.107), encoded by WP_005720293.1 or WP_005725235.1.
- 1,2-Diisopentadecanoyl-sn-glycerol + ATP → ADP + H+ + 1,2-diisopentadecanoyl-sn-glycerol 3-phosphate (13-methyl-tetradecanoyl, iso-C15) in the cytoplasm. isopentadecanoyl-Diacylglycerol kinase (EC 2.7.1.107), encoded by WP_005720293.1 or WP_005725235.1.
- 1,2-Diisotetradecanoyl-sn-glycerol + ATP → ADP + H+ + 1,2-diisotetradecanoyl-sn-glycerol 3-phosphate (12-methyl-tridecanoyl, iso-C14) in the cytoplasm. isotetradecanoyl-Diacylglycerol kinase (EC 2.7.1.107), encoded by WP_005720293.1 or WP_005725235.1.
- 2-Acyl-Sn-Glycero-3-Phosphocholine ⇌ lysophosphatidylcholine in the cytoplasm. Lysolecithin 2,3-acylmutase, encoded by WP_005718714.1 or HMPREF9250_RS01160.
- H2O + Serine phosphoethanolamine ⇌ O-phosphonatoethanaminium(1-) + H+ + L-serine in the cytoplasm. Serine-phosphoethanolamine ethanolaminephosphohydrolase, encoded by WP_005722382.1.
- CTP + O-phosphonatoethanaminium(1-) + H+ → CDP-ethanolamine(1-) + Diphosphate in the cytoplasm. Phosphoethanolamine Cytidyltransferase (EC 2.7.7.14), encoded by HMPREF9250_RS07475.
- 1-alkyl 2-acylglycerol + CDP-ethanolamine(1-) + H+ → 1-alkyl 2-acylglycerol 3-phosphoethanolamine + CMP + H2O in the cytoplasm. Alkyl Acylglycerol Phosphoethanolamine Transferase, encoded by WP_005718838.1 or HMPREF9250_RS00670.

Genes: HMPREF9250_RS10825, WP_005719295.1, HMPREF9250_RS03860, WP_005721734.1, WP_005718838.1, HMPREF9250_RS00670, WP_005728521.1, WP_005720147.1, WP_005724276.1, 883094.3.1182.peg, 883094.3.441.peg, 883094.3.79.peg, HMPREF9250_RS00150, HMPREF9250_RS00035, HMPREF9250_RS02420, HMPREF9250_RS02425, WP_005723089.1, HMPREF9250_RS04730, HMPREF9250_RS10470, HMPREF9250_RS05365, HMPREF9250_RS11495, HMPREF9250_RS11500, WP_005720293.1, WP_005725235.1, WP_005719281.1, HMPREF9250_RS03895, HMPREF9250_RS07475, HMPREF9250_RS03675, HMPREF9250_RS04855, HMPREF9250_RS02150, tagD, HMPREF9250_RS01350, E6A57_RS03490, WP_005729216.1, HMPREF9250_RS11905, WP_005728210.1, WP_005720508.1, HMPREF9250_RS08715, HMPREF9250_RS02245, HMPREF9250_RS11785, WP_005726627.1, HMPREF9250_RS10555, HMPREF9250_RS02530, WP_005718714.1, HMPREF9250_RS01160, WP_005718631.1, HMPREF9250_RS01415, WP_005722382.1